Fatty acid activation in an organism or community that the file does not name
Subsystem of lane122s000532_bin.1.p (franciscozorrilla/soil_auxo), a genome-scale metabolic model of an organism or community that the file does not name. It holds 3 reactions and 4 genes.
The model file names no subsystems; reactions are grouped by the subsystem or pathway that their identifiers have in BiGG, VMH, KEGG or MetaCyc, so a group may be only a fragment of its pathway.

1. Fatty acid  CoA ligase  hexadecanoate (FACOAL160), EC 6.2.1.3
   ATP + CoA + Hexadecanoate (n-C16:0) -> AMP + Palmitoyl-CoA (n-C16:0CoA) + Diphosphate  (cytosol)
   Genes: NODE_1_length_1542392_cov_147_430823_1293 or NODE_1_length_1542392_cov_147_430823_383 or NODE_2_length_1413223_cov_135_813849_234 or NODE_5_length_267825_cov_149_979145_133
   Rhea 30751, 30752; KEGG R01280; MetaNetX MNXR99153

2. Fatty acid  CoA ligase  hexadecenoate (FACOAL161)
   ATP + CoA + Hexadecenoate (n-C16:1) -> AMP + Hexadecenoyl-CoA (n-C16:1CoA) + Diphosphate  (cytosol)
   Genes: NODE_1_length_1542392_cov_147_430823_1293 or NODE_1_length_1542392_cov_147_430823_383 or NODE_2_length_1413223_cov_135_813849_234 or NODE_5_length_267825_cov_149_979145_133
   MetaNetX MNXR99156

3. Fatty acid  CoA ligase  octadecenoate (FACOAL181)
   ATP + CoA + Octadecenoate (n-C18:1) -> AMP + Octadecenoyl-CoA (n-C18:1CoA) + Diphosphate  (cytosol)
   Genes: NODE_1_length_1542392_cov_147_430823_1293 or NODE_1_length_1542392_cov_147_430823_383 or NODE_2_length_1413223_cov_135_813849_234 or NODE_5_length_267825_cov_149_979145_133
   MetaNetX MNXR99168

Genes: NODE_1_length_1542392_cov_147_430823_1293, NODE_1_length_1542392_cov_147_430823_383, NODE_2_length_1413223_cov_135_813849_234, NODE_5_length_267825_cov_149_979145_133